471876.6 (emmamglass/PATHGENN): Fatty acid biosynthesis
Organism: Streptococcus pyogenes NZ131
36 reactions and 14 genes.
The model file names no subsystems; reactions are grouped by the subsystem or pathway that their identifiers have in BiGG, VMH, KEGG or MetaCyc, so a group may be only a fragment of its pathway.
The model names genes by KEGG entries, such as spy:SPy_1745. These are probably homologs, not this organism's own genes.

1. ACCOACr (rxn38011_c), EC 6.4.1.2
   ATP + Acetyl-CoA + H2CO3 -> Malonyl-CoA + ADP + Phosphate + H+  (cytosol)
   Genes: spy:SPy_1745 or spy:SPy_1747 or soz:Spy49_1360c or sph:MGAS10270_Spy1551

2. FabD (rxn30156_c), EC 2.3.1.39, 2.3.1.85, 2.3.1.86
   H+ + Malonyl-CoA + ACP <-> CoA + Malonyl-acyl-carrierprotein-  (cytosol)
   Genes: soz:Spy49_1366c

3. 3-oxo-hexanoyl-[acyl-carrier protein] synthase (rxn38482_c), EC 2.3.1.179, 2.3.1.180, 2.3.1.41
   Butyryl-ACP + Malonyl-acyl-carrierprotein- <-> CO2 + 3-Oxohexanoyl-[acp] + ACP  (cytosol)
   Genes: spa:M6_Spy1483

4. 3-Hydroxyhexanoyl-[Acyl-Carrier Protein] Reductase (rxn38484_c), EC 1.1.1.100, 2.3.1.85, 2.3.1.86
   NADP + D-3-Hydroxyhexanoyl-[acp] <-> 3-Oxohexanoyl-[acp] + NADPH  (cytosol)
   Genes: soz:Spy49_0372 or mos:AXE82_05240 or soz:Spy49_1365c

5. 3-oxoacyl-[acyl-carrier-protein] synthase (rxn31276_c), EC 2.3.1.179, 2.3.1.180, 2.3.1.41
   Myristoyl-ACP + Malonyl-acyl-carrierprotein- <-> CO2 + 3-oxohexadecanoyl-acp + ACP  (cytosol)
   Genes: spa:M6_Spy1483

6. (3R)-3-Hydroxypalmitoyl-[acyl-carrier-protein]:NADP+ oxidoreductase (rxn31257_c), EC 1.1.1.100, 2.3.1.85, 2.3.1.86
   NADP + 2 H+ + R-3-hydroxypalmitoyl-acyl-carrierprotein- <-> 3-oxohexadecanoyl-acp + NADPH  (cytosol)
   Genes: soz:Spy49_0372 or mos:AXE82_05240 or soz:Spy49_1365c

7. 3-oxo-decanoyl-[acyl-carrier protein] synthase (rxn38486_c), EC 2.3.1.179, 2.3.1.180, 2.3.1.41
   Octanoyl-ACP + Malonyl-acyl-carrierprotein- <-> CO2 + 3-oxodecanoyl-acp + ACP  (cytosol)
   Genes: spa:M6_Spy1483

8. (3R)-3-Hydroxydecanoyl-[acyl-carrier-protein]:NADP+ oxidoreductase (rxn31255_c), EC 1.1.1.100, 2.3.1.85, 2.3.1.86
   NADP + (R)-3-Hydroxydecanoyl-[acyl-carrier protein] <-> 3-oxodecanoyl-acp + NADPH + H+  (cytosol)
   Genes: soz:Spy49_0372 or mos:AXE82_05240 or soz:Spy49_1365c

9. Beta-Ketoacyl-Acp Synthetase (rxn38490_c), EC 2.3.1.179, 2.3.1.180, 2.3.1.41
   Dodecanoyl-ACP + Malonyl-acyl-carrierprotein- <-> CO2 + 3-oxotetradecanoyl-acp + ACP  (cytosol)
   Genes: spa:M6_Spy1483

10. 3-Oxo-Meristoyl-[Acyl-Carrier Protein] Reductase (rxn38492_c), EC 1.1.1.100, 2.3.1.85, 2.3.1.86
   NADP + HMA <-> 3-oxotetradecanoyl-acp + NADPH  (cytosol)
   Genes: soz:Spy49_0372 or mos:AXE82_05240 or soz:Spy49_1365c

11. 3-oxo-octanoyl-[acyl-carrier protein] synthase (rxn38485_c), EC 2.3.1.179, 2.3.1.180, 2.3.1.41
   Hexanoyl-ACP + H+ + Malonyl-acyl-carrierprotein- <-> CO2 + 3-oxooctanoyl-acp + ACP  (cytosol)
   Genes: spa:M6_Spy1483

12. (3R)-3-Hydroxyoctanoyl-[acyl-carrier-protein]:NADP+ oxidoreductase (rxn31256_c), EC 1.1.1.100, 2.3.1.85, 2.3.1.86
   NADP + (R)-3-Hydroxyoctanoyl-[acyl-carrier protein] <-> 3-oxooctanoyl-acp + NADPH + H+  (cytosol)
   Genes: soz:Spy49_0372 or mos:AXE82_05240 or soz:Spy49_1365c

13. Acetoacetyl-[Acyl-Carrier Protein] Synthase (rxn37965_c), EC 2.3.1.179, 2.3.1.180, 2.3.1.41
   Acetyl-ACP + Malonyl-acyl-carrierprotein- <-> CO2 + Acetoacetyl-ACP + ACP  (cytosol)
   Genes: spa:M6_Spy1483

14. (3R)-3-Hydroxybutanoyl-[acyl-carrier protein]:NADP+ oxidoreductase (rxn31254_c), EC 1.1.1.100, 2.3.1.85, 2.3.1.86
   NADP + (R)-3-Hydroxybutanoyl-[acyl-carrier protein] <-> Acetoacetyl-ACP + NADPH  (cytosol)
   Genes: soz:Spy49_0372 or mos:AXE82_05240 or soz:Spy49_1365c

15. 3-oxo-dodecanoyl-[acyl-carrier protein] synthase (rxn38487_c), EC 2.3.1.179, 2.3.1.180, 2.3.1.41
   Decanoyl-ACP + Malonyl-acyl-carrierprotein- <-> CO2 + 3-oxododecanoyl-acp + ACP  (cytosol)
   Genes: spa:M6_Spy1483

16. 3-Oxo-Dodecanoyl-[Acyl-Carrier Protein] Reductase (rxn38489_c), EC 1.1.1.100, 2.3.1.85, 2.3.1.86
   NADP + D-3-Hydroxydodecanoyl-[acp] <-> 3-oxododecanoyl-acp + NADPH  (cytosol)
   Genes: soz:Spy49_0372 or mos:AXE82_05240 or soz:Spy49_1365c

17. 3-Oxoacyl-[Acyl-Carrier-Protein] Synthase Homolog (rxn30096_c), EC 2.3.1.-, 2.3.1.179, 2.3.1.41
   hexadecanoyl-acp + H+ + Malonyl-acyl-carrierprotein- <-> 3-Oxostearoyl-[acp] + CO2 + ACP  (cytosol)
   Genes: spa:M6_Spy1483

18. Fatty-Acyl-Acp Hydrolase (N-C8:0) (rxn34727_c), EC 3.1.2.-, 3.1.2.14
   H2O + Octanoyl-ACP <-> octanoate + H+ + ACP  (cytosol)
   Genes: soz:Spy49_0820

19. Fatty-Acyl-Acp Hydrolase (N-C10:0) (rxn34719_c), EC 3.1.2.-, 3.1.2.14
   H2O + Decanoyl-ACP <-> Decanoate + H+ + ACP  (cytosol)
   Genes: soz:Spy49_0820

20. 3.1.2.21-RXN (rxn37968_c), EC 3.1.2.14
   H2O + Dodecanoyl-ACP <-> ddca + H+ + ACP  (cytosol)
   Genes: soz:Spy49_0820

21. Fatty-Acid Synthase (rxn31323_c), EC 2.3.1.85, 2.3.1.86, 4.2.1.58
   (R)-3-Hydroxyoctanoyl-[acyl-carrier protein] <-> (2E)-Octenoyl-[acp] + H2O  (cytosol)
   Genes: spz:M5005_Spy1487

22. Trans Oct-2-Enoyl-[Acp] Reductase (rxn25746_c), EC 1.3.1.9, 2.3.1.86
   NAD + Octanoyl-ACP <-> NADH + H+ + (2E)-Octenoyl-[acp]  (cytosol)
   Genes: spy:SPy_1751

23. Fatty-Acid Synthase (rxn31322_c), EC 2.3.1.85, 2.3.1.86, 4.2.1.58
   D-3-Hydroxyhexanoyl-[acp] <-> (2E)-Hexenoyl-[acp] + H2O  (cytosol)
   Genes: spz:M5005_Spy1487

24. Trans Hex-2-Enoyl-[Acp]-Reductase (rxn25745_c), EC 1.3.1.9, 2.3.1.86
   NAD + Hexanoyl-ACP <-> NADH + H+ + (2E)-Hexenoyl-[acp]  (cytosol)
   Genes: spy:SPy_1751

25. Fatty-Acid Synthase (rxn31324_c), EC 2.3.1.85, 2.3.1.86, 4.2.1.58
   (R)-3-Hydroxydecanoyl-[acyl-carrier protein] <-> (2E)-Decenoyl-[acp] + H2O + H+  (cytosol)
   Genes: spz:M5005_Spy1487

26. decenoyl-[acyl-carrier-protein] delta2-trans-delta3-cis-isomerase (rxn07455_c), EC 5.3.3.14
   (2E)-Decenoyl-[acp] <-> cis-3-Decenoyl-[acyl-carrier protein]  (cytosol)
   Genes: sph:MGAS10270_Spy1564

27. 2enoyl-acp reductase (c10:0) (rxn31272_c), EC 1.3.1.9, 2.3.1.86
   NAD + Decanoyl-ACP <-> NADH + 2 H+ + (2E)-Decenoyl-[acp]  (cytosol)
   Genes: spy:SPy_1751

28. Crotonoyl-[Acyl-Carrier-Protein] Hydratase (rxn31321_c), EC 4.2.1.58
   (R)-3-Hydroxybutanoyl-[acyl-carrier protein] <-> But-2-enoyl-[acyl-carrier protein] + H2O  (cytosol)
   Genes: spz:M5005_Spy1487

29. 2enoyl-acp reductase (c4:0) (rxn31253_c), EC 1.3.1.9, 2.3.1.86
   NAD + Butyryl-ACP <-> NADH + 2 H+ + But-2-enoyl-[acyl-carrier protein]  (cytosol)
   Genes: spy:SPy_1751

30. Fatty-Acid Synthase (rxn31325_c), EC 2.3.1.85, 2.3.1.86, 4.2.1.58
   D-3-Hydroxydodecanoyl-[acp] <-> (2E)-Dodecenoyl-[acp] + H2O  (cytosol)
   Genes: spz:M5005_Spy1487

31. Trans Dodec-2-Enoyl-[Acp] Reductase (rxn25749_c), EC 1.3.1.9, 2.3.1.86
   NAD + Dodecanoyl-ACP <-> NADH + 2 H+ + (2E)-Dodecenoyl-[acp]  (cytosol)
   Genes: spy:SPy_1751

32. Fatty-Acid Synthase (rxn31326_c), EC 2.3.1.85, 2.3.1.86, 4.2.1.59
   HMA <-> (2E)-Tetradecenoyl-[acp] + H2O  (cytosol)
   Genes: spz:M5005_Spy1487

33. C-acyltransferase(decarboxylating, oxoacyl- and enoyl-reducing) (rxn31275_c), EC 1.3.1.9, 2.3.1.86
   NAD + Myristoyl-ACP <-> NADH + 2 H+ + (2E)-Tetradecenoyl-[acp]  (cytosol)
   Genes: spy:SPy_1751

34. Fatty-Acid Synthase (rxn31327_c), EC 2.3.1.85, 2.3.1.86, 4.2.1.61
   R-3-hydroxypalmitoyl-acyl-carrierprotein- + 2 H+ <-> (2E)-Hexadecenoyl-[acp] + H2O  (cytosol)
   Genes: spz:M5005_Spy1487

35. 2enoyl-acp reductase (c16:0) (rxn31277_c), EC 1.3.1.9, 2.3.1.86
   NAD + hexadecanoyl-acp <-> NADH + H+ + (2E)-Hexadecenoyl-[acp]  (cytosol)
   Genes: spy:SPy_1751

36. Acyl-Coenzyme A Ligase (rxn37337_c), EC 6.2.1.3
   ATP + CoA + Palmitate -> PPi + AMP + H+ + Palmitoyl-CoA  (cytosol)
   Genes: soz:Spy49_0441

Genes: spy:SPy_1745, spy:SPy_1747, soz:Spy49_1360c, sph:MGAS10270_Spy1551, spz:M5005_Spy1487, sph:MGAS10270_Spy1564, soz:Spy49_0372, mos:AXE82_05240, soz:Spy49_1365c, spa:M6_Spy1483, soz:Spy49_0820, soz:Spy49_1366c, soz:Spy49_0441, spy:SPy_1751